Automatically generated model for Zebrafish-Brain-het - Zebrafish-Brain-het (SimonLammmm/ad-pd-retinoid): One carbon pool by folate
Organism: an organism or community that the file does not name
4 reactions.
The model file names no subsystems; reactions are grouped by the subsystem or pathway that their identifiers have in BiGG, VMH, KEGG or MetaCyc, so a group may be only a fragment of its pathway.

1. 5,6,7,8-tetrahydrofolate:NAD+ oxidoreductase [cytosol] (DHFR2), EC 1.5.1.3
   NADH + H+ + 7,8-Dihydrofolate -> NAD+ + 5,6,7,8-Tetrahydrofolate  (cytoplasm)

2. dihydrofolate:NAD+ oxidoreductase [cytosol] (R1056_c), EC 1.5.1.3
   NAD+ + 7,8-Dihydrofolate <-> NADH + H+ + Folate  (cytoplasm)

3. 10-formyltetrahydrofolate:NADP+ oxidoreductase [mitochondria] (FTHFDHm), EC 1.5.1.6
   H2O + NADP+ + 10-Formyltetrahydrofolate -> NADPH + CO2 + H+ + 5,6,7,8-Tetrahydrofolate  (mitochondrial matrix)

4. Formate:tetrahydrofolate ligase (ADP-forming) [mitochondria] (FTHFLm), EC 6.3.4.3
   ATP + Formate + 5,6,7,8-Tetrahydrofolate -> ADP + Phosphate + 10-Formyltetrahydrofolate  (mitochondrial matrix)